One subsystem of 407148.6 (emmamglass/PATHGENN), a genome-scale metabolic model of Campylobacter jejuni subsp. jejuni 81116: 5 reactions and 5 genes.
The model file names no subsystems; reactions are grouped by the subsystem or pathway that their identifiers have in BiGG, VMH, KEGG or MetaCyc, so a group may be only a fragment of its pathway.
Gene identifiers with a prefix, such as cju:C8J_0559, appear to be sequence matches in KEGG and can belong to other species.

reaction | equation | compartment | EC | gene rule | PMID
Fructose-Bisphosphate Aldolase, Putative | Glycerone-phosphate + Glyceraldehyde3-phosphate <=> D-fructose-1,6-bisphosphate | cytosol | 4.1.2.13 | cju:C8J_0559 | -
Fructose-1,6-Bisphosphatase, Putative / D-Fructose-1,6-Bisphosphate 1-Phosphohydrolase, Putative / Fbpase, Putative | H2O + D-fructose-1,6-bisphosphate <=> Phosphate + D-fructose-6-phosphate | cytosol | 3.1.3.11 | cju:C8J_0787 | -
carbon-monoxide,water:ferredoxin oxidoreductase | CO2 + 3 H+ + Reducedferredoxin <=> CO + H2O + Oxidizedferredoxin | cytosol | 1.2.7.4 | mmd:GYY_08350 | -
Formate dehydrogenase (NADP+) | NADP + Formate => NADPH + CO2 | cytosol | 1.17.1.10, 1.2.1.43 | des:DSOUD_3426 | -
5,10-methylenetetrahydromethanopterin:glycine hydroxymethyltransferase | H4MPT + L-Serine <=> 5,10-Methylenetetrahydromethanopterin + H2O + Glycine | cytosol | 2.1.2.-, 2.1.2.1 | cju:C8J_0377 | -

Subsystem: Methane metabolism